Path2Models BMID000000142428: Pentose phosphate pathway
Organism: Acinetobacter baumannii (strain TCDC-AB0715)
20 reactions and 18 genes.
The model assigns no subsystems; reactions are grouped by the KEGG pathway of their KEGG reaction, so a group may be only a fragment of its pathway. Arrows are two-way because the pipeline did not curate directions.

reaction | equation | compartment | EC | gene rule | PMID
MNXR2184_i: D-fructose-1,6-bisphosphate D-glyceraldehyde-3-phosphate-lyase (glycerone-phosphate-forming) | D-fructofuranose 1,6-bisphosphate(4-) <-> D-glyceraldehyde 3-phosphate + glycerone phosphate | intracellular | 4.1.2.13 | ABTW07_1809 | -
MNXR1488_i: 2-dehydro-3-deoxy-D-gluconate-6-phosphate D-glyceraldehyde-3-phosphate-lyase | pyruvate + D-glyceraldehyde 3-phosphate <-> 2-dehydro-3-deoxy-6-phosphonato-D-gluconate(3-) | intracellular | 4.1.2.-, 4.1.2.14 | ABTW07_0525 | -
MNXR1874_i: 6-Phospho-D-gluconate hydro-lyase(2-dehydro-3-deoxy-6-phospho-D-gluconate-forming) | H2O + 2-dehydro-3-deoxy-6-phosphonato-D-gluconate(3-) <-> 6-phosphonatooxy-D-gluconate | intracellular | 4.2.1.12 | ABTW07_0524 | -
MNXR2794_i: ATP:D-Gluconate 6-phosphotransferase | H(+) + 6-phosphonatooxy-D-gluconate + ADP <-> ATP + D-gluconate | intracellular | 2.7.1.12 | ABTW07_0527 | -
MNXR6884_i: D-gluconate:NADP+ 2-oxidoreductase | H(+) + 2-dehydro-D-gluconate + NADPH <-> D-gluconate + NADP(+) | intracellular | 1.1.1.215 | ABTW07_2641 | -
MNXR59281_i: D-Gluconate:(acceptor) 2-oxidoreductase | H(+) + D-gluconate + FAD <-> H(+) + FADH2 + 2-dehydro-D-gluconate | intracellular | 1.1.99.3 | ABTW07_2641 | -
MNXR56324_i: Sedoheptulose-7-phosphate:D-glyceraldehyde-3-phosphate glycolaldehyde transferase | sedoheptulose 7-phosphate(2-) + D-glyceraldehyde 3-phosphate <-> D-xylulose 5-phosphate(2-) + D-ribose 5-phosphate | intracellular | 2.2.1.1 | ABTW07_1060 or ABTW07_1061 or ABTW07_1783 | -
MNXR55861_i: ATP:D-ribose-5-phosphate diphosphotransferase | H(+) + AMP + 5-phosphoribosyl diphosphate <-> ATP + D-ribose 5-phosphate | intracellular | 2.7.6.1 | ABTW07_0818 or ABTW07_2078 | -
MNXR55894_i: D-ribose-5-phosphate aldose-ketose-isomerase | D-ribulose 5-phosphate(2-) <-> D-ribose 5-phosphate | intracellular | 5.3.1.20, 5.3.1.6 | ABTW07_2238 | -
MNXR55844_i: D-Ribose 1,5-phosphomutase | alpha-D-ribose 1-phosphate(2-) <-> D-ribose 5-phosphate | intracellular | 5.4.2.2, 5.4.2.7 | ABTW07_0867 | -
MNXR4653_i: D-Ribulose-5-phosphate 3-epimerase | D-xylulose 5-phosphate(2-) <-> D-ribulose 5-phosphate(2-) | intracellular | 5.1.3.1 | ABTW07_0681 | -
MNXR35646_i: D-Fructose 6-phosphate:D-glyceraldehyde-3-phosphate glycolaldehyde transferase | D-xylulose 5-phosphate(2-) + D-erythrose 4-phosphate(2-) <-> D-glyceraldehyde 3-phosphate + beta-D-fructofuranose 6-phosphate(2-) | intracellular | 2.2.1.1 | ABTW07_1060 or ABTW07_1061 or ABTW07_1783 | -
MNXR35645_i: sedoheptulose-7-phosphate:D-glyceraldehyde-3-phosphate glyceronetransferase | D-erythrose 4-phosphate(2-) + beta-D-fructofuranose 6-phosphate(2-) <-> sedoheptulose 7-phosphate(2-) + D-glyceraldehyde 3-phosphate | intracellular | 2.2.1.2 | ABTW07_2457 | -
MNXR39683_i: D-Fructose-1,6-bisphosphate 1-phosphohydrolase | H2O + D-fructofuranose 1,6-bisphosphate(4-) <-> beta-D-fructofuranose 6-phosphate(2-) + phosphate | intracellular | 3.1.3.11 | ABTW07_3011 | -
MNXR35757_i: alpha-D-Glucose 6-phosphate ketol-isomerase | beta-D-fructofuranose 6-phosphate(2-) <-> alpha-D-glucose 6-phosphate(2-) | intracellular | 5.3.1.9 | ABTW07_0098 | -
MNXR6501_i: alpha-D-Glucose 6-phosphate ketol-isomerase | alpha-D-glucose 6-phosphate(2-) <-> beta-D-glucose 6-phosphate(2-) | intracellular | 5.1.3.15, 5.3.1.9 | ABTW07_0098 | -
MNXR39694_i: ATP:D-fructose-6-phosphate 1-phosphotransferase | H(+) + D-fructofuranose 1,6-bisphosphate(4-) + ADP <-> ATP + beta-D-fructofuranose 6-phosphate(2-) | intracellular | 2.7.1.11 | ABTW07_3011 | -
MNXR39702_i: ADP:D-fructose-6-phosphate 1-phosphotransferase | H(+) + AMP + D-fructofuranose 1,6-bisphosphate(4-) <-> ADP + beta-D-fructofuranose 6-phosphate(2-) | intracellular | 2.7.1.146 | ABTW07_3011 | -
MNXR36337_i: D-glucose:ubiquinone oxidoreductase | D-glucono-1,5-lactone + Ubiquinol <-> D-glucopyranose + Ubiquinone | intracellular | 1.1.5.2 | ABTW07_2278 or ABTW07_3316 | -
MNXR56635_i: D-glucose:acceptor 1-oxidoreductase | AH2 + D-glucono-1,5-lactone <-> D-glucopyranose + an oxidized electron acceptor | intracellular | 1.1.99.10, 1.1.99.35 | ABTW07_2278 or ABTW07_3316 | -